One subsystem of AGORA2 Corynebacterium matruchotii NCTC10254, a genome-scale metabolic model of Corynebacterium matruchotii NCTC10254, version 2.01: 10 reactions and 9 genes.

1. glutamate-1-semialdehyde aminotransferase, EC 5.4.3.8
   L-Glutamate 1-semialdehyde ⇌ 5-Amino-4-oxopentanoate  (cytosol)
   Genes: DR045_RS02760

2. Porphobilinogen Synthase, EC 4.2.1.24
   2 5-Amino-4-oxopentanoate → 2 H2O + H+ + Porphobilinogen  (cytosol)
   Genes: DR045_RS02805

3. Hydroxymethylbilane Synthase, EC 2.5.1.61, 4.3.1.8
   H2O + 4 Porphobilinogen → Hydroxymethylbilane + 4 Ammonium  (cytosol)
   Genes: DR045_RS02815

4. Uroporphyrinogen-Iii Synthase, EC 4.2.1.75
   Hydroxymethylbilane → H2O + Uroporphyrinogen III  (cytosol)
   Genes: DR045_RS02810

5. Uroporphyrinogen Decarboxylase (Uroporphyrinogen Iii), EC 4.1.1.37
   4 H+ + Uroporphyrinogen III → 4 CO2 + Coproporphyrinogen III  (cytosol)
   Genes: DR045_RS02780

6. Coproporphyrinogen Oxidase (O2 Required), EC 1.3.3.3
   Coproporphyrinogen III + 2 H+ + O2 → 2 CO2 + 2 H2O + Protoporphyrinogen IX  (cytosol)
   Genes: DR045_RS05690

7. protoporphyrin hydrolase, EC 1.3.3.4
   3 O2 + 2 Protoporphyrinogen IX → 6 H2O + 2 Protoporphyrin  (cytosol)
   Genes: DR045_RS02775

8. Ferrochelatase, Cytosol
   Fe2+ + Protoporphyrin → 2 H+ + Protoheme  (cytosol)
   Genes: DR045_RS06390

9. Heme O synthase, EC 2.5.1.-
   Farnesyl diphosphate + H2O + Protoheme → Heme O + Diphosphate  (cytosol)
   Genes: DR045_RS08480

10. uroporphyrinogen decarboxylase (uroporphyrinogen I), EC 4.1.1.37
   UroporphyrinogenI + 4 H+ → 4 CO2 + Coproporphyrinogen I  (cytosol)
   Genes: DR045_RS02780

Genes: DR045_RS05690, DR045_RS06390, DR045_RS02760, DR045_RS08480, DR045_RS02815, DR045_RS02805, DR045_RS02775, DR045_RS02810, DR045_RS02780

Subsystem: Heme synthesis